Cardiolipin Biosynthesis CL(13:0/i-18:0/19:0/i-19:0) (SMP0198437)

Organism: Homo sapiens
Category: Metabolite Pathway / Metabolic

Description
Cardiolipin (CL) is an important component of the inner mitochondrial membrane where it constitutes about 20% of the total lipid composition. It is essential for the optimal function of numerous enzymes that are involved in mitochondrial energy metabolism (Wikipedia). Cardiolipin biosynthesis occurs mainly in the mitochondria, but there also exists an alternative synthesis route for CDP-diacylglycerol that takes place in the endoplasmic reticulum. This second route may supplement this pathway. All membrane-localized enzymes are coloured dark green in the image. First, dihydroxyacetone phosphate (or glycerone phosphate) from glycolysis is used by the cytosolic enzyme glycerol-3-phosphate dehydrogenase [NAD(+)] to synthesize sn-glycerol 3-phosphate. Second, the mitochondrial outer membrane enzyme glycerol-3-phosphate acyltransferase esterifies an acyl-group to the sn-1 position of sn-glycerol 3-phosphate to form 1-acyl-sn-glycerol 3-phosphate (lysophosphatidic acid or LPA). Third, the enzyme 1-acyl-sn-glycerol-3-phosphate acyltransferase converts LPA into phosphatidic acid (PA or 1,2-diacyl-sn-glycerol 3-phosphate) by esterifying an acyl-group to the sn-2 position of the glycerol backbone. PA is then transferred to the inner mitochondrial membrane to continue cardiolipin synthesis. Fourth, magnesium-dependent phosphatidate cytidylyltransferase catalyzes the conversion of PA into CDP-diacylglycerol. Fifth, CDP-diacylglycerol--glycerol-3-phosphate 3-phosphatidyltransferase synthesizes phosphatidylglycerophosphate (PGP). Sixth, phosphatidylglycerophosphatase and protein-tyrosine phosphatase dephosphorylates PGP to form phosphatidylglycerol (PG). Last, cardiolipin synthase catalyzes the synthesis of cardiolipin by transferring a phosphatidyl group from a second CDP-diacylglycerol to PG. It requires a divalent metal cation cofactor.

References
PMID 16678169, PMID 21173190, PMID 22409430, PMID 18238778, PMID 24549054, PMID 7772607, PMID 14702039, PMID 17974005